EMBL GEMs Neofamilia massiliensis SIT13: Cell Envelope Biosynthesis
Organism: Neofamilia massiliensis SIT13
23 reactions and 15 genes.
The model file names no subsystems; reactions are grouped by the subsystem or pathway that their identifiers have in BiGG, VMH, KEGG or MetaCyc, so a group may be only a fragment of its pathway.

reaction | equation | compartment | EC | gene rule | PMID
AACPS5: Acyl-[acyl-carrier-protein] synthetase  (n-C18:1) | Acyl carrier protein + ATP + Octadecenoate (n-C18:1) → AMP + Cis-octadec-11-enoyl-[acyl-carrier protein] (n-C18:1) + Diphosphate | cytosol | - | - | -
AACPS6: Acyl-[acyl-carrier-protein] synthetase  (n-C18:0) | Acyl carrier protein + ATP + Octadecanoate (n-C18:0) → AMP + Octadecanoyl-ACP (n-C18:0ACP) + Diphosphate | cytosol | 6.2.1.20 | - | -
ALAALAr: D-alanine-D-alanine ligase (reversible) | 2 D-Alanine + ATP ⇌ ADP + D-Alanyl-D-alanine + H+ + Phosphate | cytosol | 6.3.2.4 | WP_054252175.1 | -
UGMDDS: UDP-N-acetylmuramoyl-L-alanyl-D-glutamyl-meso-2,6-diaminopimeloyl-D-alanyl-D-alanine synthetase | D-Alanyl-D-alanine + ATP + UDP-N-acetylmuramoyl-L-alanyl-D-gamma-glutamyl-meso-2,6-diaminopimelate → ADP + H+ + Phosphate + UDP-N-acetylmuramoyl-L-alanyl-D-glutamyl-meso-2,6-diaminopimeloyl-D-alanyl-D-alanine | cytosol | 6.3.2.10 | - | -
PAPPT3: Phospho-N-acetylmuramoyl-pentapeptide-transferase (meso-2,6-diaminopimelate) | Undecaprenyl phosphate + UDP-N-acetylmuramoyl-L-alanyl-D-glutamyl-meso-2,6-diaminopimeloyl-D-alanyl-D-alanine → Undecaprenyl-diphospho-N-acetylmuramoyl-L-alanyl-D-glutamyl-meso-2,6-diaminopimeloyl-D-alanyl-D-alanine + UMP | cytosol | 2.7.8.13 | WP_054251887.1 | -
UAGPT3: UDP-N-acetylglucosamine-N-acetylmuramyl-(pentapeptide)pyrophosphoryl-undecaprenol N-acetylglucosamine transferase | UDP-N-acetyl-D-glucosamine + Undecaprenyl-diphospho-N-acetylmuramoyl-L-alanyl-D-glutamyl-meso-2,6-diaminopimeloyl-D-alanyl-D-alanine → H+ + Undecaprenyl-diphospho-N-acetylmuramoyl-(N-acetylglucosamine)-L-ala-D-glu-meso-2,6-diaminopimeloyl-D-ala-D-ala + UDP | cytosol | 2.4.1.227 | WP_054251890.1 or WP_054252927.1 | -
G1PACT: Glucosamine-1-phosphate N-acetyltransferase | Acetyl-CoA + D-Glucosamine 1-phosphate → N-Acetyl-D-glucosamine 1-phosphate + CoA + H+ | cytosol | 2.3.1.157 | WP_054251836.1 | -
UAGDP: UDP-N-acetylglucosamine diphosphorylase | N-Acetyl-D-glucosamine 1-phosphate + H+ + UTP → Diphosphate + UDP-N-acetyl-D-glucosamine | cytosol | 2.7.7.23 | WP_054251836.1 | -
UAGCVT: UDP-N-acetylglucosamine 1-carboxyvinyltransferase | Phosphoenolpyruvate + UDP-N-acetyl-D-glucosamine → Phosphate + UDP-N-acetyl-3-O-(1-carboxyvinyl)-D-glucosamine | cytosol | 2.5.1.7 | WP_054252339.1 | -
UAPGR: UDP-N-acetylenolpyruvoylglucosamine reductase | H+ + NADPH + UDP-N-acetyl-3-O-(1-carboxyvinyl)-D-glucosamine → NADP+ + UDP-N-acetylmuramate | cytosol | 1.3.1.98 | WP_054251682.1 | -
UAMAS: UDP-N-acetylmuramoyl-L-alanine synthetase | L-Alanine + ATP + UDP-N-acetylmuramate → ADP + H+ + Phosphate + UDP-N-acetylmuramoyl-L-alanine | cytosol | 6.3.2.8 | WP_054252581.1 | -
UAMAGS: UDP-N-acetylmuramoyl-L-alanyl-D-glutamate synthetase | ATP + D-Glutamate + UDP-N-acetylmuramoyl-L-alanine → ADP + H+ + Phosphate + UDP-N-acetylmuramoyl-L-alanyl-D-glutamate | cytosol | 6.3.2.9 | WP_054251888.1 | -
UAAGDS: UDP-N-acetylmuramoyl-L-alanyl-D-glutamyl-meso-2,6-diaminopimelate synthetase | Meso-2,6-Diaminoheptanedioate + ATP + UDP-N-acetylmuramoyl-L-alanyl-D-glutamate → ADP + H+ + Phosphate + UDP-N-acetylmuramoyl-L-alanyl-D-gamma-glutamyl-meso-2,6-diaminopimelate | cytosol | 6.3.2.13 | WP_054251694.1 | -
GLUR: Glutamate racemase | D-Glutamate ⇌ L-Glutamate | cytosol | 5.1.1.3 | WP_054252188.1 | -
MI1PP: Myo-inositol 1-phosphatase | H2O + 1D-myo-Inositol 1-phosphate → Myo-Inositol + Phosphate | cytosol | 3.1.3.25 | WP_054251540.1 | -
MPTGex: Murein polymerizing transglycosylase | 2 Undecaprenyl-diphospho-N-acetylmuramoyl-(N-acetylglucosamine)-L-ala-D-glu-meso-2,6-diaminopimeloyl-D-ala-D-ala → 2 H+ + Two linked disacharide pentapeptide murein units (uncrosslinked, middle of chain) + 2 Undecaprenyl diphosphate | extracellular space | - | WP_054251878.1 | -
MCTP1Aex: Murein crosslinking transpeptidase 1A:(A2pm->D-ala) (periplasm) | Two linked disacharide pentapeptide murein units (uncrosslinked, middle of chain) → D-Alanine + Two disacharide linked murein units, pentapeptide crosslinked tetrapeptide (A2pm->D-ala) (middle of chain) | extracellular space | - | WP_054251878.1 | -
MCTP1Bex: Murein crosslinking transpeptidase 1B:(A2pm->A2pm) (periplasm) | Two linked disacharide pentapeptide murein units (uncrosslinked, middle of chain) → D-Alanyl-D-alanine + Two disacharide linked murein units, pentapeptide corsslinked tripeptide (A2pm->A2pm) (middle of chain) | extracellular space | - | WP_054251878.1 | -
MPTG2ex: Murein polymerizing transglycosylase 2 (three linked units) | Two linked disacharide pentapeptide murein units (uncrosslinked, middle of chain) + Undecaprenyl-diphospho-N-acetylmuramoyl-(N-acetylglucosamine)-L-ala-D-glu-meso-2,6-diaminopimeloyl-D-ala-D-ala → H+ + Three linked disacharide pentapeptide murein units (uncrosslinked, middle of chain) + Undecaprenyl diphosphate | extracellular space | - | WP_054251878.1 | -
MCTP2Aex: Murein crosslinking transpeptidase 1A:(A2pm->D-ala) (periplasm) | Three linked disacharide pentapeptide murein units (uncrosslinked, middle of chain) → 2 D-Alanine + Three disacharide linked murein units (pentapeptide crosslinked tetrapeptide (A2pm->D-ala) tetrapeptide corsslinked tetrapeptide (A2pm->D-ala)) (middle of chain) | extracellular space | - | WP_054251878.1 | -
UDCPDPex: Undecaprenyl-diphosphatase (periplasm) | H2O + Undecaprenyl diphosphate → H+ + Phosphate + Undecaprenyl phosphate | extracellular space | - | WP_054252864.1 | -
PGAMT: Phosphoglucosamine mutase | D-Glucosamine 1-phosphate ⇌ D-Glucosamine 6-phosphate | cytosol | 5.4.2.10 | WP_054252939.1 | -
UDCPDP: Undecaprenyl-diphosphatase | H2O + Undecaprenyl diphosphate → H+ + Phosphate + Undecaprenyl phosphate | cytosol | - | WP_054252864.1 | -

Genes: WP_054252175.1, WP_054251836.1, WP_054252188.1, WP_054251878.1, WP_054251540.1, WP_054251887.1, WP_054252939.1, WP_054251694.1, WP_054252339.1, WP_054251890.1, WP_054252927.1, WP_054251888.1, WP_054252581.1, WP_054251682.1, WP_054252864.1